Murein Recycling in Escherichia coli (genome 562.19131)
Subsystem of BiGGr 562_19131, a genome-scale metabolic model of Escherichia coli (genome 562.19131). It holds 5 reactions and 5 genes.
The model file names no subsystems; reactions are grouped by the subsystem or pathway that their identifiers have in BiGG, VMH, KEGG or MetaCyc, so a group may be only a fragment of its pathway.

1. N-acetylglucosamine kinase (ACGAMK), EC 2.7.1.59
   N-acetyl-D-glucosamine + ATP(4-) -> N-acetyl-D-glucosamine 6-phosphate(2-) + ADP(3-) + hydron  (cytosol)
   Genes: OLBINIAE_02906

2. L-alanyl-gamma-glutamate epimerase (ALAGLUE), EC 5.1.1.20
   L-alanyl-D-glutamate(1-) <-> L-alanyl-L-glutamate(1-)  (cytosol)
   Genes: OLBINIAE_02583

3. L-alanyl-gamma-L-glutamate peptidase (LALGP), EC 3.4.13.18
   L-alanyl-L-glutamate(1-) + water -> L-alanine + L-glutamate(1-)  (cytosol)
   Genes: OLBINIAE_03888

4. 1,6-anhydrous-N-Acetylmuramate kinase (ANHMK)
   1,6-anhydro-N-acetyl-beta-muramate + ATP(4-) + water -> N-acetyl-beta-muramate 6-phosphate + ADP(3-) + hydron  (cytosol)
   Genes: OLBINIAE_02281

5. D-alanine-D-alanine dipeptidase (ALAALAD), EC 3.4.13.22
   D-alanyl-D-alanine zwitterion + water -> 2 D-alanine  (cytosol)
   Genes: OLBINIAE_02463

Genes: OLBINIAE_02906, OLBINIAE_02583, OLBINIAE_03888, OLBINIAE_02281, OLBINIAE_02463